A KEGG organism pathway
Organism: Nitratidesulfovibrio vulgaris RCH1 (Prokaryotes > Bacteria > Thermodesulfobacteriota > Nitratidesulfovibrio)
Derived from the reference map by orthology, which does not show that the pathway is active here.

Interactions and regulation (reference wiring, genes placed by orthology):
  Deval_0610 [iscS] activates Deval_0589 [moeB].
  Deval_0161 [thiS]/Deval_1947 [thiS] activates Deval_1944 [thiF].

Genes:
  Deval_0610: cysteine desulfurase NifS [K04487; EC 2.8.1.7]
  Deval_0741: tRNA (5-methylaminomethyl-2-thiouridylate)-methyltransferase [K00566; EC 2.8.1.13]
  Deval_0531: molybdenum cofactor biosynthesis protein A [K03639; EC 4.1.99.22]
  Deval_0589: UBA/THIF-type NAD/FAD binding protein [K21029; EC 2.7.7.80]
  Deval_0260: molybdenum cofactor biosynthesis protein C [K03637; EC 4.6.1.17]
  Deval_0897: molybdenum cofactor synthesis domain protein [K03831; EC 2.7.7.75]
  Deval_0161: hypothetical protein [K03154]
  Deval_1947: thiamine biosynthesis protein ThiS [K03154]
  Deval_1944: thiamine biosynthesis protein ThiF [K03148; EC 2.7.7.73]

This pathway is Sulfur relay system - Nitratidesulfovibrio vulgaris RCH1.
KEGG pathway dvg04122
Class: Genetic Information Processing > Folding, sorting and degradation
